Transport in Saccharomyces cerevisiae S288C (part 15 of 43)
Subsystem of modelSCE_galactosidase (edkerk/pcSecYeastSpecies), a genome-scale metabolic model of Saccharomyces cerevisiae S288C. It holds 9745 reactions and 290 genes.
The model file names no subsystems; reactions are grouped by the subsystem or pathway that their identifiers have in BiGG, VMH, KEGG or MetaCyc, so a group may be only a fragment of its pathway.

- YBR029C_mature_COPI_G1 [cytoplasm] -> YBR029C_mature [endoplasmic reticulum]. YBR029C mature GLER COPI uncoating and fission Rer1p Ret2p Cop1p Sec27p Sec21p Bet1p, no gene assigned.
- YBR034C_peptide [cytoplasm] -> YBR034C_peptide [nucleus]. Importing YBR034C into n, no gene assigned.
- YBR034C_subunit [nucleus] -> YBR034C_subunit [cytoplasm]. export YBR034C subunit from n, no gene assigned.
- YBR035C_peptide [cytoplasm] -> YBR035C_peptide [mitochondrion]. Importing YBR035C into m, no gene assigned.
- YBR035C_subunit [mitochondrion] -> YBR035C_subunit [cytoplasm]. export YBR035C subunit from m, no gene assigned.
- H2O [cytoplasm] + YBR036C_translocate_3 [cytoplasm] -> YBR036C [endoplasmic reticulum] + YBR036C_sp [endoplasmic reticulum]. YBR036C Signal peptidase, no gene assigned.
- YBR036C_sp [endoplasmic reticulum] -> YBR036C_sp [cytoplasm]. YBR036C_export sp to cytosol, no gene assigned.
- 8 Ubiquitin_for_Transfer [cytoplasm] + YBR036C_M9_misf_G5 [endoplasmic reticulum] -> 8 Ubiquitin [cytoplasm] + YBR036C_M9_misf_G6 [cytoplasm]. YBR036C M9 ERADM sec Sbh1p Sss1p Ssh1p Cdc48p Ubx2p Ufd1p Npl4p complex, no gene assigned.
- YBR036C_M9_misf_G6 [cytoplasm] -> 4 N-acetyl-alpha-D-glucosamine 1-phosphate [cytoplasm] + 14 D-mannose [endoplasmic reticulum] + YBR036C_misfolding [cytoplasm]. YBR036C M9 ERAD sec Dsk2p Rad23p Png1p Uba1p complex, no gene assigned.
- YBR036C_M8_COP_coated [endoplasmic reticulum] -> YBR036C_M8_COP_coated [cytoplasm]. YBR036C_M8_COPII_common_ERGLA_Sec12p_Sar1p_Sec23p_Sec24p_Erv29p COPII formation, no gene assigned.
- H2O [cytoplasm] + GTP [cytoplasm] + YBR036C_M8_COP_coated [cytoplasm] -> H+ [cytoplasm] + phosphate [cytoplasm] + GDP [cytoplasm] + YBR036C_M8 [Golgi]. YBR036C_M8_COPII_common_ERGLA_Ypt1p_Uso1p_bug1p_Bet3p_Bet5p_Trs20p_Trs23p_Trs31p_Trs33p COPII fusion, no gene assigned.
- 2 H2O [cytoplasm] + 2 GTP [cytoplasm] + YBR036C_M8_GNG_G4_mature [Golgi] -> 2 H+ [cytoplasm] + 2 phosphate [cytoplasm] + 2 GDP [cytoplasm] + YBR036C_M8_GNG_G4_mature_COPI_G1 [cytoplasm]. YBR036C M8 GNG G4 mature GLER COPI formation Arf1p Gea1p Gea2p Rer1p Erd2p Cop1p Sec26p Sec27p Sec21p Ret2p Sec28p Ret3p, no gene assigned.
- YBR036C_M8_GNG_G4_mature_COPI_G1 [cytoplasm] -> YBR036C_mature [endoplasmic reticulum]. YBR036C M8 GNG G4 mature GLER COPI uncoating and fission Rer1p Ret2p Cop1p Sec27p Sec21p Bet1p, no gene assigned.
- YBR036C_mature [endoplasmic reticulum] -> YBR036C_folding [endoplasmic reticulum membrane]. YBR036C_M8_GNG_G4_mature_GLER3_final demand, no gene assigned.
- YBR036C_folding [endoplasmic reticulum membrane] + YBR161W_folding [vacuolar membrane] -> r_0747_1_complex [cytoplasm]. r_0747_1_complex_formation, no gene assigned.
- YBR036C_folding [endoplasmic reticulum membrane] + YPL057C_folding [Golgi membrane] -> r_0747_2_complex [cytoplasm]. r_0747_2_complex_formation, no gene assigned.
- YBR036C_folding [endoplasmic reticulum membrane] + YBR161W_folding [vacuolar membrane] -> r_0748_1_complex [cytoplasm]. r_0748_1_complex_formation, no gene assigned.
- YBR036C_folding [endoplasmic reticulum membrane] + YPL057C_folding [Golgi membrane] -> r_0748_2_complex [cytoplasm]. r_0748_2_complex_formation, no gene assigned.
- YBR036C_folding [endoplasmic reticulum membrane] + YBR161W_folding [vacuolar membrane] -> r_0749_1_complex [cytoplasm]. r_0749_1_complex_formation, no gene assigned.
- YBR036C_folding [endoplasmic reticulum membrane] + YPL057C_folding [Golgi membrane] -> r_0749_2_complex [cytoplasm]. r_0749_2_complex_formation, no gene assigned.
- YBR036C_folding [endoplasmic reticulum membrane] + YBR161W_folding [vacuolar membrane] -> r_0750_1_complex [cytoplasm]. r_0750_1_complex_formation, no gene assigned.
- YBR036C_folding [endoplasmic reticulum membrane] + YPL057C_folding [Golgi membrane] -> r_0750_2_complex [cytoplasm]. r_0750_2_complex_formation, no gene assigned.
- YBR036C_folding [endoplasmic reticulum membrane] + YBR161W_folding [vacuolar membrane] -> r_0751_1_complex [cytoplasm]. r_0751_1_complex_formation, no gene assigned.
- YBR036C_folding [endoplasmic reticulum membrane] + YPL057C_folding [Golgi membrane] -> r_0751_2_complex [cytoplasm]. r_0751_2_complex_formation, no gene assigned.
- YBR036C_folding [endoplasmic reticulum membrane] + YBR161W_folding [vacuolar membrane] -> r_0752_1_complex [cytoplasm]. r_0752_1_complex_formation, no gene assigned.
- YBR036C_folding [endoplasmic reticulum membrane] + YPL057C_folding [Golgi membrane] -> r_0752_2_complex [cytoplasm]. r_0752_2_complex_formation, no gene assigned.
- YBR036C_folding [endoplasmic reticulum membrane] + YBR161W_folding [vacuolar membrane] -> r_0753_1_complex [cytoplasm]. r_0753_1_complex_formation, no gene assigned.
- YBR036C_folding [endoplasmic reticulum membrane] + YPL057C_folding [Golgi membrane] -> r_0753_2_complex [cytoplasm]. r_0753_2_complex_formation, no gene assigned.
- YBR036C_folding [endoplasmic reticulum membrane] + YBR161W_folding [vacuolar membrane] -> r_0754_1_complex [cytoplasm]. r_0754_1_complex_formation, no gene assigned.
- YBR036C_folding [endoplasmic reticulum membrane] + YPL057C_folding [Golgi membrane] -> r_0754_2_complex [cytoplasm]. r_0754_2_complex_formation, no gene assigned.
- YBR036C_folding [endoplasmic reticulum membrane] + YBR161W_folding [vacuolar membrane] -> r_0755_1_complex [cytoplasm]. r_0755_1_complex_formation, no gene assigned.
- YBR036C_folding [endoplasmic reticulum membrane] + YPL057C_folding [Golgi membrane] -> r_0755_2_complex [cytoplasm]. r_0755_2_complex_formation, no gene assigned.
- YBR036C_folding [endoplasmic reticulum membrane] + YBR161W_folding [vacuolar membrane] -> r_0756_1_complex [cytoplasm]. r_0756_1_complex_formation, no gene assigned.
- YBR036C_folding [endoplasmic reticulum membrane] + YPL057C_folding [Golgi membrane] -> r_0756_2_complex [cytoplasm]. r_0756_2_complex_formation, no gene assigned.
- 24 H2O [cytoplasm] + 24 ATP [cytoplasm] + YBR038W_translocate_3 [cytoplasm] -> 24 H+ [cytoplasm] + 24 phosphate [cytoplasm] + 24 ADP [cytoplasm] + YBR038W [endoplasmic reticulum]. YBR038W_Post_translation_PSTA_sec_BIP_NEFS_complex, no gene assigned.
- 8 Ubiquitin_for_Transfer [cytoplasm] + YBR038W_M9_misf_G5 [endoplasmic reticulum] -> 8 Ubiquitin [cytoplasm] + YBR038W_M9_misf_G6 [cytoplasm]. YBR038W_M9_Survaliancecplx formation of misfoled protein_Yos9p_Hrd1p_Hrd3p, no gene assigned.
- YBR038W_M9_misf_G6 [cytoplasm] -> 6 N-acetyl-alpha-D-glucosamine 1-phosphate [cytoplasm] + 21 D-mannose [endoplasmic reticulum] + YBR038W_misfolding [cytoplasm]. YBR038W M9 ERAD sec Dsk2p Rad23p Png1p Uba1p complex, no gene assigned.
- YBR038W_M8_COP_coated [endoplasmic reticulum] -> YBR038W_M8_COP_coated [cytoplasm]. YBR038W_M8_COPII_common_ERGLA_Sec12p_Sar1p_Sec23p_Sec24p_Erv29p COPII formation, no gene assigned.
- H2O [cytoplasm] + GTP [cytoplasm] + YBR038W_M8_COP_coated [cytoplasm] -> H+ [cytoplasm] + phosphate [cytoplasm] + GDP [cytoplasm] + YBR038W_M8 [Golgi]. YBR038W_M8_COPII_common_ERGLA_Ypt1p_Uso1p_bug1p_Bet3p_Bet5p_Trs20p_Trs23p_Trs31p_Trs33p COPII fusion, no gene assigned.
- H2O [cytoplasm] + GTP [cytoplasm] + YBR038W_M8_GNG_G4_mature [Golgi] -> H+ [cytoplasm] + phosphate [cytoplasm] + GDP [cytoplasm] + YBR038W_folding [cell envelope]. YBR038W M8 GNG G4 mature LDSV Arf1p Sec3p Sec5p Sec6p Sec8p Sec10p Sec15p Exo70p Exo84p Sec4p Chc1p Clc1p, no gene assigned.
- YBR038W_folding [cell envelope] -> r_0272_2_complex [cytoplasm]. r_0272_2_complex_formation, no gene assigned.
- YBR039W_peptide [cytoplasm] -> YBR039W_peptide [mitochondrion]. Importing YBR039W into m, no gene assigned.
- YBR039W_subunit [mitochondrion] -> YBR039W_subunit [cytoplasm]. export YBR039W subunit from m, no gene assigned.
- H2O [cytoplasm] + YBR041W_translocate_3 [cytoplasm] -> YBR041W [endoplasmic reticulum] + YBR041W_sp [endoplasmic reticulum]. YBR041W Signal peptidase, no gene assigned.
- YBR041W_sp [endoplasmic reticulum] -> YBR041W_sp [cytoplasm]. YBR041W_export sp to cytosol, no gene assigned.
- 8 Ubiquitin_for_Transfer [cytoplasm] + YBR041W_M9_misf_G5 [endoplasmic reticulum] -> 8 Ubiquitin [cytoplasm] + YBR041W_M9_misf_G6 [cytoplasm]. YBR041W_M9_Survaliancecplx formation of misfoled protein_Yos9p_Hrd1p_Hrd3p, no gene assigned.
- YBR041W_M9_misf_G6 [cytoplasm] -> 8 N-acetyl-alpha-D-glucosamine 1-phosphate [cytoplasm] + 28 D-mannose [endoplasmic reticulum] + YBR041W_misfolding [cytoplasm]. YBR041W M9 ERAD sec Dsk2p Rad23p Png1p Uba1p complex, no gene assigned.
- YBR041W_M8_COP_coated [endoplasmic reticulum] -> YBR041W_M8_COP_coated [cytoplasm]. YBR041W_M8_COPII_common_ERGLA_Sec12p_Sar1p_Sec23p_Sec24p_Erv29p COPII formation, no gene assigned.
- H2O [cytoplasm] + GTP [cytoplasm] + YBR041W_M8_COP_coated [cytoplasm] -> H+ [cytoplasm] + phosphate [cytoplasm] + GDP [cytoplasm] + YBR041W_M8 [Golgi]. YBR041W_M8_COPII_common_ERGLA_Ypt1p_Uso1p_bug1p_Bet3p_Bet5p_Trs20p_Trs23p_Trs31p_Trs33p COPII fusion, no gene assigned.
- H2O [cytoplasm] + GTP [cytoplasm] + YBR041W_M8_GNG_G4_mature [Golgi] -> H+ [cytoplasm] + phosphate [cytoplasm] + GDP [cytoplasm] + YBR041W_folding [cell envelope]. YBR041W M8 GNG G4 mature LDSV Arf1p Sec3p Sec5p Sec6p Sec8p Sec10p Sec15p Exo70p Exo84p Sec4p Chc1p Clc1p, no gene assigned.
- YBR041W_folding [cell envelope] -> r_2213_fwd_complex [cytoplasm]. r_2213_fwd_complex_formation, no gene assigned.
- YBR041W_folding [cell envelope] -> r_2213_rvs_complex [cytoplasm]. r_2213_rvs_complex_formation, no gene assigned.
- YBR041W_folding [cell envelope] -> r_2214_fwd_complex [cytoplasm]. r_2214_fwd_complex_formation, no gene assigned.
- YBR041W_folding [cell envelope] -> r_2214_rvs_complex [cytoplasm]. r_2214_rvs_complex_formation, no gene assigned.
- YBR041W_folding [cell envelope] -> r_2215_fwd_complex [cytoplasm]. r_2215_fwd_complex_formation, no gene assigned.
- YBR041W_folding [cell envelope] -> r_2215_rvs_complex [cytoplasm]. r_2215_rvs_complex_formation, no gene assigned.
- YBR041W_folding [cell envelope] -> r_2216_fwd_complex [cytoplasm]. r_2216_fwd_complex_formation, no gene assigned.
- YBR041W_folding [cell envelope] -> r_2216_rvs_complex [cytoplasm]. r_2216_rvs_complex_formation, no gene assigned.
- YBR041W_folding [cell envelope] -> r_2217_fwd_complex [cytoplasm]. r_2217_fwd_complex_formation, no gene assigned.
- YBR041W_folding [cell envelope] -> r_2217_rvs_complex [cytoplasm]. r_2217_rvs_complex_formation, no gene assigned.
- YBR041W_folding [cell envelope] -> r_2218_fwd_complex [cytoplasm]. r_2218_fwd_complex_formation, no gene assigned.
- YBR041W_folding [cell envelope] -> r_2218_rvs_complex [cytoplasm]. r_2218_rvs_complex_formation, no gene assigned.
- YBR042C_peptide [cytoplasm] -> YBR042C_peptide [lipid particle]. Importing YBR042C into lp, no gene assigned.
- YBR042C_subunit [lipid particle] -> YBR042C_subunit [cytoplasm]. export YBR042C subunit from lp, no gene assigned.
- YBR046C_peptide [cytoplasm] -> YBR046C_peptide [nucleus]. Importing YBR046C into n, no gene assigned.
- YBR046C_subunit [nucleus] -> YBR046C_subunit [cytoplasm]. export YBR046C subunit from n, no gene assigned.
- 2 H2O [cytoplasm] + 2 ATP [cytoplasm] + YBR058C_A_translocate_3 [cytoplasm] -> 2 H+ [cytoplasm] + 2 phosphate [cytoplasm] + 2 ADP [cytoplasm] + YBR058C_A [endoplasmic reticulum]. YBR058C_A_Post_translation_PSTA_sec_BIP_NEFS_complex, no gene assigned.
- 8 Ubiquitin_for_Transfer [cytoplasm] + YBR058C_A_misf_G5 [endoplasmic reticulum] -> 8 Ubiquitin [cytoplasm] + YBR058C_A_misf_G6 [cytoplasm]. YBR058C_A_ERADM_sec_Sbh1p_Sss1p_Ssh1p_Cdc48p_Ubx2p_Ufd1p_Npl4p_complex, no gene assigned.
- YBR058C_A_COP_coated [endoplasmic reticulum] -> YBR058C_A_COP_coated [cytoplasm]. YBR058C_A_COPII_common_ERGLA_Sec12p_Sar1p_Sec23p_Sec24p_Erv29p COPII formation, no gene assigned.
- H2O [cytoplasm] + GTP [cytoplasm] + YBR058C_A_COP_coated [cytoplasm] -> H+ [cytoplasm] + phosphate [cytoplasm] + GDP [cytoplasm] + YBR058C_A [Golgi]. YBR058C_A_COPII_common_ERGLA_Ypt1p_Uso1p_bug1p_Bet3p_Bet5p_Trs20p_Trs23p_Trs31p_Trs33p COPII fusion, no gene assigned.
- 2 H2O [cytoplasm] + 2 GTP [cytoplasm] + YBR058C_A_mature [Golgi] -> 2 H+ [cytoplasm] + 2 phosphate [cytoplasm] + 2 GDP [cytoplasm] + YBR058C_A_mature_COPI_G1 [cytoplasm]. YBR058C A mature GLER COPI formation Arf1p Gea1p Gea2p Rer1p Erd2p Cop1p Sec26p Sec27p Sec21p Ret2p Sec28p Ret3p, no gene assigned.
- YBR058C_A_mature_COPI_G1 [cytoplasm] -> YBR058C_A_mature [endoplasmic reticulum]. YBR058C A mature GLER COPI uncoating and fission Rer1p Ret2p Cop1p Sec27p Sec21p Bet1p, no gene assigned.
- YBR058C_A_mature [endoplasmic reticulum] -> YBR058C_A_folding [endoplasmic reticulum membrane]. YBR058C_A_mature_GLER3_final demand, no gene assigned.
- YBR058C_A_folding [endoplasmic reticulum membrane] + YDR062W_folding [endoplasmic reticulum membrane] + YMR296C_folding [endoplasmic reticulum membrane] -> r_0993_1_complex [cytoplasm]. r_0993_1_complex_formation, no gene assigned.
- 15 H2O [cytoplasm] + 15 ATP [cytoplasm] + YBR068C_translocate_3 [cytoplasm] -> 15 H+ [cytoplasm] + 15 phosphate [cytoplasm] + 15 ADP [cytoplasm] + YBR068C [endoplasmic reticulum]. YBR068C_Post_translation_PSTA_sec_BIP_NEFS_complex, no gene assigned.
- 8 Ubiquitin_for_Transfer [cytoplasm] + YBR068C_misf_G5 [endoplasmic reticulum] -> 8 Ubiquitin [cytoplasm] + YBR068C_misf_G6 [cytoplasm]. YBR068C_Survaliancecplx formation of misfoled protein_Yos9p_Hrd1p_Hrd3p, no gene assigned.
- YBR068C_COP_coated [endoplasmic reticulum] -> YBR068C_COP_coated [cytoplasm]. YBR068C_COPII_common_ERGLA_Sec12p_Sar1p_Sec23p_Sec24p_Erv29p COPII formation, no gene assigned.
- H2O [cytoplasm] + GTP [cytoplasm] + YBR068C_COP_coated [cytoplasm] -> H+ [cytoplasm] + phosphate [cytoplasm] + GDP [cytoplasm] + YBR068C [Golgi]. YBR068C_COPII_common_ERGLA_Ypt1p_Uso1p_bug1p_Bet3p_Bet5p_Trs20p_Trs23p_Trs31p_Trs33p COPII fusion, no gene assigned.
- H2O [cytoplasm] + GTP [cytoplasm] + YBR068C_mature [Golgi] -> H+ [cytoplasm] + phosphate [cytoplasm] + GDP [cytoplasm] + YBR068C_folding [cell envelope]. YBR068C mature LDSV Arf1p Sec3p Sec5p Sec6p Sec8p Sec10p Sec15p Exo70p Exo84p Sec4p Chc1p Clc1p, no gene assigned.
- YBR068C_folding [cell envelope] -> r_1183_1_fwd_complex [cytoplasm]. r_1183_1_fwd_complex_formation, no gene assigned.
- YBR068C_folding [cell envelope] -> r_1183_1_rvs_complex [cytoplasm]. r_1183_1_rvs_complex_formation, no gene assigned.
- YBR068C_folding [cell envelope] -> r_1192_1_fwd_complex [cytoplasm]. r_1192_1_fwd_complex_formation, no gene assigned.
- YBR068C_folding [cell envelope] -> r_1192_1_rvs_complex [cytoplasm]. r_1192_1_rvs_complex_formation, no gene assigned.
- YBR068C_folding [cell envelope] -> r_1205_1_fwd_complex [cytoplasm]. r_1205_1_fwd_complex_formation, no gene assigned.
- YBR068C_folding [cell envelope] -> r_1205_1_rvs_complex [cytoplasm]. r_1205_1_rvs_complex_formation, no gene assigned.
- YBR068C_folding [cell envelope] -> r_1211_1_fwd_complex [cytoplasm]. r_1211_1_fwd_complex_formation, no gene assigned.
- YBR068C_folding [cell envelope] -> r_1211_1_rvs_complex [cytoplasm]. r_1211_1_rvs_complex_formation, no gene assigned.
- YBR068C_folding [cell envelope] -> r_1214_1_fwd_complex [cytoplasm]. r_1214_1_fwd_complex_formation, no gene assigned.
- YBR068C_folding [cell envelope] -> r_1214_1_rvs_complex [cytoplasm]. r_1214_1_rvs_complex_formation, no gene assigned.
- YBR068C_folding [cell envelope] -> r_1215_1_fwd_complex [cytoplasm]. r_1215_1_fwd_complex_formation, no gene assigned.
- YBR068C_folding [cell envelope] -> r_1215_1_rvs_complex [cytoplasm]. r_1215_1_rvs_complex_formation, no gene assigned.
- YBR068C_folding [cell envelope] -> r_1219_1_fwd_complex [cytoplasm]. r_1219_1_fwd_complex_formation, no gene assigned.
- YBR068C_folding [cell envelope] -> r_1219_1_rvs_complex [cytoplasm]. r_1219_1_rvs_complex_formation, no gene assigned.
- YBR068C_folding [cell envelope] -> r_1223_1_fwd_complex [cytoplasm]. r_1223_1_fwd_complex_formation, no gene assigned.
- YBR068C_folding [cell envelope] -> r_1223_1_rvs_complex [cytoplasm]. r_1223_1_rvs_complex_formation, no gene assigned.
- YBR068C_folding [cell envelope] -> r_1224_1_fwd_complex [cytoplasm]. r_1224_1_fwd_complex_formation, no gene assigned.
- YBR068C_folding [cell envelope] -> r_1224_1_rvs_complex [cytoplasm]. r_1224_1_rvs_complex_formation, no gene assigned.
- 16 H2O [cytoplasm] + 16 ATP [cytoplasm] + YBR069C_translocate_3 [cytoplasm] -> 16 H+ [cytoplasm] + 16 phosphate [cytoplasm] + 16 ADP [cytoplasm] + YBR069C [endoplasmic reticulum]. YBR069C_Post_translation_PSTA_sec_BIP_NEFS_complex, no gene assigned.
- 8 Ubiquitin_for_Transfer [cytoplasm] + YBR069C_misf_G5 [endoplasmic reticulum] -> 8 Ubiquitin [cytoplasm] + YBR069C_misf_G6 [cytoplasm]. YBR069C_Survaliancecplx formation of misfoled protein_Yos9p_Hrd1p_Hrd3p, no gene assigned.
- YBR069C_COP_coated [endoplasmic reticulum] -> YBR069C_COP_coated [cytoplasm]. YBR069C_COPII_common_ERGLA_Sec12p_Sar1p_Sec23p_Sec24p_Erv29p COPII formation, no gene assigned.
- H2O [cytoplasm] + GTP [cytoplasm] + YBR069C_COP_coated [cytoplasm] -> H+ [cytoplasm] + phosphate [cytoplasm] + GDP [cytoplasm] + YBR069C [Golgi]. YBR069C_COPII_common_ERGLA_Ypt1p_Uso1p_bug1p_Bet3p_Bet5p_Trs20p_Trs23p_Trs31p_Trs33p COPII fusion, no gene assigned.
- H2O [cytoplasm] + GTP [cytoplasm] + YBR069C_mature [Golgi] -> H+ [cytoplasm] + phosphate [cytoplasm] + GDP [cytoplasm] + YBR069C_folding [cell envelope]. YBR069C mature LDSV Arf1p Sec3p Sec5p Sec6p Sec8p Sec10p Sec15p Exo70p Exo84p Sec4p Chc1p Clc1p, no gene assigned.
- YBR069C_folding [cell envelope] -> r_1192_2_fwd_complex [cytoplasm]. r_1192_2_fwd_complex_formation, no gene assigned.
- YBR069C_folding [cell envelope] -> r_1192_2_rvs_complex [cytoplasm]. r_1192_2_rvs_complex_formation, no gene assigned.
- YBR069C_folding [cell envelope] -> r_1201_1_fwd_complex [cytoplasm]. r_1201_1_fwd_complex_formation, no gene assigned.
- YBR069C_folding [cell envelope] -> r_1201_1_rvs_complex [cytoplasm]. r_1201_1_rvs_complex_formation, no gene assigned.
- YBR069C_folding [cell envelope] -> r_1205_2_fwd_complex [cytoplasm]. r_1205_2_fwd_complex_formation, no gene assigned.
- YBR069C_folding [cell envelope] -> r_1205_2_rvs_complex [cytoplasm]. r_1205_2_rvs_complex_formation, no gene assigned.
- YBR069C_folding [cell envelope] -> r_1211_2_fwd_complex [cytoplasm]. r_1211_2_fwd_complex_formation, no gene assigned.
- YBR069C_folding [cell envelope] -> r_1211_2_rvs_complex [cytoplasm]. r_1211_2_rvs_complex_formation, no gene assigned.
- YBR069C_folding [cell envelope] -> r_1218_1_fwd_complex [cytoplasm]. r_1218_1_fwd_complex_formation, no gene assigned.
- YBR069C_folding [cell envelope] -> r_1218_1_rvs_complex [cytoplasm]. r_1218_1_rvs_complex_formation, no gene assigned.
- YBR069C_folding [cell envelope] -> r_1219_2_fwd_complex [cytoplasm]. r_1219_2_fwd_complex_formation, no gene assigned.
- YBR069C_folding [cell envelope] -> r_1219_2_rvs_complex [cytoplasm]. r_1219_2_rvs_complex_formation, no gene assigned.
- YBR069C_folding [cell envelope] -> r_1223_2_fwd_complex [cytoplasm]. r_1223_2_fwd_complex_formation, no gene assigned.
- YBR069C_folding [cell envelope] -> r_1223_2_rvs_complex [cytoplasm]. r_1223_2_rvs_complex_formation, no gene assigned.
- YBR069C_folding [cell envelope] -> r_1224_2_fwd_complex [cytoplasm]. r_1224_2_fwd_complex_formation, no gene assigned.
- YBR069C_folding [cell envelope] -> r_1224_2_rvs_complex [cytoplasm]. r_1224_2_rvs_complex_formation, no gene assigned.
- H2O [cytoplasm] + YBR070C_translocate_3 [cytoplasm] -> YBR070C [endoplasmic reticulum] + YBR070C_sp [endoplasmic reticulum]. YBR070C Signal peptidase, no gene assigned.
- YBR070C_sp [endoplasmic reticulum] -> YBR070C_sp [cytoplasm]. YBR070C_export sp to cytosol, no gene assigned.
- 8 Ubiquitin_for_Transfer [cytoplasm] + YBR070C_misf_G5 [endoplasmic reticulum] -> 8 Ubiquitin [cytoplasm] + YBR070C_misf_G6 [cytoplasm]. YBR070C_ERADM_sec_Sbh1p_Sss1p_Ssh1p_Cdc48p_Ubx2p_Ufd1p_Npl4p_complex, no gene assigned.
- YBR070C_COP_coated [endoplasmic reticulum] -> YBR070C_COP_coated [cytoplasm]. YBR070C_COPII_common_ERGLA_Sec12p_Sar1p_Sec23p_Sec24p_Erv29p COPII formation, no gene assigned.
- H2O [cytoplasm] + GTP [cytoplasm] + YBR070C_COP_coated [cytoplasm] -> H+ [cytoplasm] + phosphate [cytoplasm] + GDP [cytoplasm] + YBR070C [Golgi]. YBR070C_COPII_common_ERGLA_Ypt1p_Uso1p_bug1p_Bet3p_Bet5p_Trs20p_Trs23p_Trs31p_Trs33p COPII fusion, no gene assigned.
- 2 H2O [cytoplasm] + 2 GTP [cytoplasm] + YBR070C_mature [Golgi] -> 2 H+ [cytoplasm] + 2 phosphate [cytoplasm] + 2 GDP [cytoplasm] + YBR070C_mature_COPI_G1 [cytoplasm]. YBR070C mature GLER COPI formation Arf1p Gea1p Gea2p Rer1p Erd2p Cop1p Sec26p Sec27p Sec21p Ret2p Sec28p Ret3p, no gene assigned.
- YBR070C_mature_COPI_G1 [cytoplasm] -> YBR070C_mature [endoplasmic reticulum]. YBR070C mature GLER COPI uncoating and fission Rer1p Ret2p Cop1p Sec27p Sec21p Bet1p, no gene assigned.
- YBR070C_mature [endoplasmic reticulum] -> YBR070C_folding [endoplasmic reticulum membrane]. YBR070C_mature_GLER3_final demand, no gene assigned.
- YGL047W_folding [endoplasmic reticulum] + YBR070C_folding [endoplasmic reticulum membrane] -> r_4159_fwd_complex [cytoplasm]. r_4159_fwd_complex_formation, no gene assigned.
- YGL047W_folding [endoplasmic reticulum] + YBR070C_folding [endoplasmic reticulum membrane] -> r_4159_rvs_complex [cytoplasm]. r_4159_rvs_complex_formation, no gene assigned.
- YGL047W_folding [endoplasmic reticulum] + YBR070C_folding [endoplasmic reticulum membrane] -> r_4674_complex [cytoplasm]. r_4674_complex_formation, no gene assigned.
- YBR084W_peptide [cytoplasm] -> YBR084W_peptide [mitochondrion]. Importing YBR084W into m, no gene assigned.
- YBR084W_subunit [mitochondrion] -> YBR084W_subunit [cytoplasm]. export YBR084W subunit from m, no gene assigned.
- YBR085W_peptide [cytoplasm] -> YBR085W_peptide [mitochondrion]. Importing YBR085W into m, no gene assigned.
- YBR085W_subunit [mitochondrion] -> YBR085W_subunit [cytoplasm]. export YBR085W subunit from m, no gene assigned.
- H2O [cytoplasm] + YBR092C_translocate_3 [cytoplasm] -> YBR092C [endoplasmic reticulum] + YBR092C_sp [endoplasmic reticulum]. YBR092C Signal peptidase, no gene assigned.
- YBR092C_sp [endoplasmic reticulum] -> YBR092C_sp [cytoplasm]. YBR092C_export sp to cytosol, no gene assigned.
- 8 Ubiquitin_for_Transfer [cytoplasm] + YBR092C_M9_misf_G5 [endoplasmic reticulum] -> 8 Ubiquitin [cytoplasm] + YBR092C_M9_misf_G6 [cytoplasm]. YBR092C_M9_Survaliancecplx formation of misfoled protein_Yos9p_Hrd1p_Hrd3p, no gene assigned.
- YBR092C_M9_misf_G6 [cytoplasm] -> 24 N-acetyl-alpha-D-glucosamine 1-phosphate [cytoplasm] + 84 D-mannose [endoplasmic reticulum] + YBR092C_misfolding [cytoplasm]. YBR092C M9 ERAD sec Dsk2p Rad23p Png1p Uba1p complex, no gene assigned.
- YBR092C_M8_COP_coated [endoplasmic reticulum] -> YBR092C_M8_COP_coated [cytoplasm]. YBR092C_M8_COPII_common_ERGLA_Sec12p_Sar1p_Sec23p_Sec24p_Erv29p COPII formation, no gene assigned.
- H2O [cytoplasm] + GTP [cytoplasm] + YBR092C_M8_COP_coated [cytoplasm] -> H+ [cytoplasm] + phosphate [cytoplasm] + GDP [cytoplasm] + YBR092C_M8 [Golgi]. YBR092C_M8_COPII_common_ERGLA_Ypt1p_Uso1p_bug1p_Bet3p_Bet5p_Trs20p_Trs23p_Trs31p_Trs33p COPII fusion, no gene assigned.
- 2 H2O [cytoplasm] + 2 GTP [cytoplasm] + YBR092C_M8_GNG_G4_mature [Golgi] -> 2 H+ [cytoplasm] + 2 phosphate [cytoplasm] + 2 GDP [cytoplasm] + YBR092C_M8_GNG_G4_mature_COPI_G1 [cytoplasm]. YBR092C M8 GNG G4 mature GLER COPI formation Arf1p Gea1p Gea2p Rer1p Erd2p Cop1p Sec26p Sec27p Sec21p Ret2p Sec28p Ret3p, no gene assigned.
- YBR092C_M8_GNG_G4_mature_COPI_G1 [cytoplasm] -> YBR092C_mature [endoplasmic reticulum]. YBR092C M8 GNG G4 mature GLER COPI uncoating and fission Rer1p Ret2p Cop1p Sec27p Sec21p Bet1p, no gene assigned.
- H2O [cytoplasm] + YBR093C_translocate_3 [cytoplasm] -> YBR093C [endoplasmic reticulum] + YBR093C_sp [endoplasmic reticulum]. YBR093C Signal peptidase, no gene assigned.
- YBR093C_sp [endoplasmic reticulum] -> YBR093C_sp [cytoplasm]. YBR093C_export sp to cytosol, no gene assigned.
- 8 Ubiquitin_for_Transfer [cytoplasm] + YBR093C_M9_misf_G5 [endoplasmic reticulum] -> 8 Ubiquitin [cytoplasm] + YBR093C_M9_misf_G6 [cytoplasm]. YBR093C_M9_Survaliancecplx formation of misfoled protein_Yos9p_Hrd1p_Hrd3p, no gene assigned.
- YBR093C_M9_misf_G6 [cytoplasm] -> 24 N-acetyl-alpha-D-glucosamine 1-phosphate [cytoplasm] + 84 D-mannose [endoplasmic reticulum] + YBR093C_misfolding [cytoplasm]. YBR093C M9 ERAD sec Dsk2p Rad23p Png1p Uba1p complex, no gene assigned.
- YBR093C_M8_COP_coated [endoplasmic reticulum] -> YBR093C_M8_COP_coated [cytoplasm]. YBR093C_M8_COPII_common_ERGLA_Sec12p_Sar1p_Sec23p_Sec24p_Erv29p COPII formation, no gene assigned.
- H2O [cytoplasm] + GTP [cytoplasm] + YBR093C_M8_COP_coated [cytoplasm] -> H+ [cytoplasm] + phosphate [cytoplasm] + GDP [cytoplasm] + YBR093C_M8 [Golgi]. YBR093C_M8_COPII_common_ERGLA_Ypt1p_Uso1p_bug1p_Bet3p_Bet5p_Trs20p_Trs23p_Trs31p_Trs33p COPII fusion, no gene assigned.
- H2O [cytoplasm] + GTP [cytoplasm] + YBR093C_M8_GNG_G4_mature [Golgi] -> H+ [cytoplasm] + phosphate [cytoplasm] + GDP [cytoplasm] + YBR093C_M8_GNG_G4_mature [cell envelope]. YBR093C M8 GNG G4 mature HDSVI Arf1p Pep12p Swa2p Chc1p Clc1p Apl4p Apl2p Apm1p Aps1p, no gene assigned.
- H2O [cytoplasm] + GTP [cytoplasm] + YBR093C_M8_GNG_G4_mature [cell envelope] -> H+ [cytoplasm] + phosphate [cytoplasm] + GDP [cytoplasm] + YBR093C_folding [extracellular]. YBR093C M8 GNG G4 mature HDSVII Vps1p Chc1p Clc1p, no gene assigned.
- YBR093C_folding [extracellular] -> r_0116_1_complex [cytoplasm]. r_0116_1_complex_formation, no gene assigned.
- 36 H2O [cytoplasm] + 36 ATP [cytoplasm] + YBR097W_translocate_3 [cytoplasm] -> 36 H+ [cytoplasm] + 36 phosphate [cytoplasm] + 36 ADP [cytoplasm] + YBR097W [endoplasmic reticulum]. YBR097W_Post_translation_PSTA_sec_BIP_NEFS_complex, no gene assigned.
- 8 Ubiquitin_for_Transfer [cytoplasm] + YBR097W_misf_G5 [endoplasmic reticulum] -> 8 Ubiquitin [cytoplasm] + YBR097W_misf_G6 [cytoplasm]. YBR097W_Survaliancecplx formation of misfoled protein_Yos9p_Hrd1p_Hrd3p, no gene assigned.
- YBR097W_COP_coated [endoplasmic reticulum] -> YBR097W_COP_coated [cytoplasm]. YBR097W_COPII_common_ERGLA_Sec12p_Sar1p_Sec23p_Sec24p_Erv29p COPII formation, no gene assigned.
- H2O [cytoplasm] + GTP [cytoplasm] + YBR097W_COP_coated [cytoplasm] -> H+ [cytoplasm] + phosphate [cytoplasm] + GDP [cytoplasm] + YBR097W [Golgi]. YBR097W_COPII_common_ERGLA_Ypt1p_Uso1p_bug1p_Bet3p_Bet5p_Trs20p_Trs23p_Trs31p_Trs33p COPII fusion, no gene assigned.
- H2O [cytoplasm] + YBR110W_translocate_3 [cytoplasm] -> YBR110W [endoplasmic reticulum] + YBR110W_sp [endoplasmic reticulum]. YBR110W Signal peptidase, no gene assigned.
- YBR110W_sp [endoplasmic reticulum] -> YBR110W_sp [cytoplasm]. YBR110W_export sp to cytosol, no gene assigned.
- 8 Ubiquitin_for_Transfer [cytoplasm] + YBR110W_M9_misf_G5 [endoplasmic reticulum] -> 8 Ubiquitin [cytoplasm] + YBR110W_M9_misf_G6 [cytoplasm]. YBR110W M9 ERADM sec Sbh1p Sss1p Ssh1p Cdc48p Ubx2p Ufd1p Npl4p complex, no gene assigned.
- YBR110W_M9_misf_G6 [cytoplasm] -> 6 N-acetyl-alpha-D-glucosamine 1-phosphate [cytoplasm] + 21 D-mannose [endoplasmic reticulum] + YBR110W_misfolding [cytoplasm]. YBR110W M9 ERAD sec Dsk2p Rad23p Png1p Uba1p complex, no gene assigned.
- YBR110W_M8_COP_coated [endoplasmic reticulum] -> YBR110W_M8_COP_coated [cytoplasm]. YBR110W_M8_COPII_common_ERGLA_Sec12p_Sar1p_Sec23p_Sec24p_Erv29p COPII formation, no gene assigned.
- H2O [cytoplasm] + GTP [cytoplasm] + YBR110W_M8_COP_coated [cytoplasm] -> H+ [cytoplasm] + phosphate [cytoplasm] + GDP [cytoplasm] + YBR110W_M8 [Golgi]. YBR110W_M8_COPII_common_ERGLA_Ypt1p_Uso1p_bug1p_Bet3p_Bet5p_Trs20p_Trs23p_Trs31p_Trs33p COPII fusion, no gene assigned.
- 2 H2O [cytoplasm] + 2 GTP [cytoplasm] + YBR110W_M8_GNG_G4_mature [Golgi] -> 2 H+ [cytoplasm] + 2 phosphate [cytoplasm] + 2 GDP [cytoplasm] + YBR110W_M8_GNG_G4_mature_COPI_G1 [cytoplasm]. YBR110W M8 GNG G4 mature GLER COPI formation Arf1p Gea1p Gea2p Rer1p Erd2p Cop1p Sec26p Sec27p Sec21p Ret2p Sec28p Ret3p, no gene assigned.
- YBR110W_M8_GNG_G4_mature_COPI_G1 [cytoplasm] -> YBR110W_mature [endoplasmic reticulum]. YBR110W M8 GNG G4 mature GLER COPI uncoating and fission Rer1p Ret2p Cop1p Sec27p Sec21p Bet1p, no gene assigned.
- YBR110W_mature [endoplasmic reticulum] -> YBR110W_folding [endoplasmic reticulum membrane]. YBR110W_M8_GNG_G4_mature_GLER3_final demand, no gene assigned.
- YBR110W_folding [endoplasmic reticulum membrane] -> r_0228_complex [cytoplasm]. r_0228_complex_formation, no gene assigned.
- YBR110W_folding [endoplasmic reticulum membrane] -> r_4675_complex [cytoplasm]. r_4675_complex_formation, no gene assigned.
- YBR111C_peptide [cytoplasm] -> YBR111C_peptide [nucleus]. Importing YBR111C into n, no gene assigned.
- YBR111C_subunit [nucleus] -> YBR111C_subunit [cytoplasm]. export YBR111C subunit from n, no gene assigned.
- YBR117C_peptide [cytoplasm] -> YBR117C_peptide [nucleus]. Importing YBR117C into n, no gene assigned.
- YBR117C_subunit [nucleus] -> YBR117C_subunit [cytoplasm]. export YBR117C subunit from n, no gene assigned.
- 13 H2O [cytoplasm] + 13 ATP [cytoplasm] + YBR127C_translocate_3 [cytoplasm] -> 13 H+ [cytoplasm] + 13 phosphate [cytoplasm] + 13 ADP [cytoplasm] + YBR127C [endoplasmic reticulum]. YBR127C_Post_translation_PSTA_sec_BIP_NEFS_complex, no gene assigned.
- 8 Ubiquitin_for_Transfer [cytoplasm] + YBR127C_misf_G5 [endoplasmic reticulum] -> 8 Ubiquitin [cytoplasm] + YBR127C_misf_G6 [cytoplasm]. YBR127C_Survaliancecplx formation of misfoled protein_Yos9p_Hrd1p_Hrd3p, no gene assigned.
- YBR127C_COP_coated [endoplasmic reticulum] -> YBR127C_COP_coated [cytoplasm]. YBR127C_COPII_common_ERGLA_Sec12p_Sar1p_Sec23p_Sec24p_Erv29p COPII formation, no gene assigned.
- H2O [cytoplasm] + GTP [cytoplasm] + YBR127C_COP_coated [cytoplasm] -> H+ [cytoplasm] + phosphate [cytoplasm] + GDP [cytoplasm] + YBR127C [Golgi]. YBR127C_COPII_common_ERGLA_Ypt1p_Uso1p_bug1p_Bet3p_Bet5p_Trs20p_Trs23p_Trs31p_Trs33p COPII fusion, no gene assigned.
- 4 H2O [cytoplasm] + 4 GTP [cytoplasm] + YBR127C_mature [Golgi] -> 4 H+ [cytoplasm] + 4 phosphate [cytoplasm] + 4 GDP [cytoplasm] + YBR127C_mature_CPY_G1 [vacuole]. YBR127C mature CPYI Gga1p Gga2p Arf1p Apl4p Apl2p Apm1p Aps1p Chc1p Clc1p Pep12p Vps45p Vps5p Swa2p, no gene assigned.
- H2O [cytoplasm] + ATP [cytoplasm] + YBR127C_mature_CPY_G1 [vacuole] -> H+ [cytoplasm] + phosphate [cytoplasm] + ADP [cytoplasm] + YBR127C_folding [vacuole]. YBR127C mature CPYII Vps4p Vps27p Apl6p Aps3p Apm3p Apl5p Vam3p, no gene assigned.
- 15 H2O [cytoplasm] + 15 ATP [cytoplasm] + YBR132C_translocate_3 [cytoplasm] -> 15 H+ [cytoplasm] + 15 phosphate [cytoplasm] + 15 ADP [cytoplasm] + YBR132C [endoplasmic reticulum]. YBR132C_Post_translation_PSTA_sec_BIP_NEFS_complex, no gene assigned.
- 8 Ubiquitin_for_Transfer [cytoplasm] + YBR132C_misf_G5 [endoplasmic reticulum] -> 8 Ubiquitin [cytoplasm] + YBR132C_misf_G6 [cytoplasm]. YBR132C_Survaliancecplx formation of misfoled protein_Yos9p_Hrd1p_Hrd3p, no gene assigned.
- YBR132C_COP_coated [endoplasmic reticulum] -> YBR132C_COP_coated [cytoplasm]. YBR132C_COPII_common_ERGLA_Sec12p_Sar1p_Sec23p_Sec24p_Erv29p COPII formation, no gene assigned.
- H2O [cytoplasm] + GTP [cytoplasm] + YBR132C_COP_coated [cytoplasm] -> H+ [cytoplasm] + phosphate [cytoplasm] + GDP [cytoplasm] + YBR132C [Golgi]. YBR132C_COPII_common_ERGLA_Ypt1p_Uso1p_bug1p_Bet3p_Bet5p_Trs20p_Trs23p_Trs31p_Trs33p COPII fusion, no gene assigned.
- H2O [cytoplasm] + GTP [cytoplasm] + YBR132C_mature [Golgi] -> H+ [cytoplasm] + phosphate [cytoplasm] + GDP [cytoplasm] + YBR132C_folding [cell envelope]. YBR132C mature LDSV Arf1p Sec3p Sec5p Sec6p Sec8p Sec10p Sec15p Exo70p Exo84p Sec4p Chc1p Clc1p, no gene assigned.
- YBR132C_folding [cell envelope] -> r_1191_fwd_complex [cytoplasm]. r_1191_fwd_complex_formation, no gene assigned.
- YBR132C_folding [cell envelope] -> r_1191_rvs_complex [cytoplasm]. r_1191_rvs_complex_formation, no gene assigned.
- YBR132C_folding [cell envelope] -> r_1260_1_fwd_complex [cytoplasm]. r_1260_1_fwd_complex_formation, no gene assigned.
- YBR132C_folding [cell envelope] -> r_1260_1_rvs_complex [cytoplasm]. r_1260_1_rvs_complex_formation, no gene assigned.
- YBR145W_peptide [cytoplasm] -> YBR145W_peptide [nucleus]. Importing YBR145W into n, no gene assigned.
- YBR145W_subunit [nucleus] -> YBR145W_subunit [cytoplasm]. export YBR145W subunit from n, no gene assigned.
- YBR147W_peptide [cytoplasm] -> YBR147W_peptide [mitochondrion]. Importing YBR147W into m, no gene assigned.
- YBR147W_subunit [mitochondrion] -> YBR147W_subunit [cytoplasm]. export YBR147W subunit from m, no gene assigned.
- H2O [cytoplasm] + YBR159W_translocate_3 [cytoplasm] -> YBR159W [endoplasmic reticulum] + YBR159W_sp [endoplasmic reticulum]. YBR159W Signal peptidase, no gene assigned.
- YBR159W_sp [endoplasmic reticulum] -> YBR159W_sp [cytoplasm]. YBR159W_export sp to cytosol, no gene assigned.
- 8 Ubiquitin_for_Transfer [cytoplasm] + YBR159W_misf_G5 [endoplasmic reticulum] -> 8 Ubiquitin [cytoplasm] + YBR159W_misf_G6 [cytoplasm]. YBR159W_ERADM_sec_Sbh1p_Sss1p_Ssh1p_Cdc48p_Ubx2p_Ufd1p_Npl4p_complex, no gene assigned.
- YBR159W_COP_coated [endoplasmic reticulum] -> YBR159W_COP_coated [cytoplasm]. YBR159W_COPII_common_ERGLA_Sec12p_Sar1p_Sec23p_Sec24p_Erv29p COPII formation, no gene assigned.
- H2O [cytoplasm] + GTP [cytoplasm] + YBR159W_COP_coated [cytoplasm] -> H+ [cytoplasm] + phosphate [cytoplasm] + GDP [cytoplasm] + YBR159W [Golgi]. YBR159W_COPII_common_ERGLA_Ypt1p_Uso1p_bug1p_Bet3p_Bet5p_Trs20p_Trs23p_Trs31p_Trs33p COPII fusion, no gene assigned.
- 2 H2O [cytoplasm] + 2 GTP [cytoplasm] + YBR159W_mature [Golgi] -> 2 H+ [cytoplasm] + 2 phosphate [cytoplasm] + 2 GDP [cytoplasm] + YBR159W_mature_COPI_G1 [cytoplasm]. YBR159W mature GLER COPI formation Arf1p Gea1p Gea2p Rer1p Erd2p Cop1p Sec26p Sec27p Sec21p Ret2p Sec28p Ret3p, no gene assigned.
- YBR159W_mature_COPI_G1 [cytoplasm] -> YBR159W_mature [endoplasmic reticulum]. YBR159W mature GLER COPI uncoating and fission Rer1p Ret2p Cop1p Sec27p Sec21p Bet1p, no gene assigned.
- YBR159W_mature [endoplasmic reticulum] -> YBR159W_folding [endoplasmic reticulum membrane]. YBR159W_mature_GLER3_final demand, no gene assigned.
- YBR159W_folding [endoplasmic reticulum membrane] -> r_2161_complex [cytoplasm]. r_2161_complex_formation, no gene assigned.
- YBR159W_folding [endoplasmic reticulum membrane] -> r_2162_complex [cytoplasm]. r_2162_complex_formation, no gene assigned.
- YBR159W_folding [endoplasmic reticulum membrane] -> r_2163_complex [cytoplasm]. r_2163_complex_formation, no gene assigned.
- YBR159W_folding [endoplasmic reticulum membrane] -> r_2164_complex [cytoplasm]. r_2164_complex_formation, no gene assigned.
- YBR159W_folding [endoplasmic reticulum membrane] -> r_2165_complex [cytoplasm]. r_2165_complex_formation, no gene assigned.
- YBR159W_folding [endoplasmic reticulum membrane] -> r_2166_complex [cytoplasm]. r_2166_complex_formation, no gene assigned.
- YBR159W_folding [endoplasmic reticulum membrane] -> r_2167_complex [cytoplasm]. r_2167_complex_formation, no gene assigned.
- H2O [cytoplasm] + YBR161W_translocate_3 [cytoplasm] -> YBR161W [endoplasmic reticulum] + YBR161W_sp [endoplasmic reticulum]. YBR161W Signal peptidase, no gene assigned.
- YBR161W_sp [endoplasmic reticulum] -> YBR161W_sp [cytoplasm]. YBR161W_export sp to cytosol, no gene assigned.
- 8 Ubiquitin_for_Transfer [cytoplasm] + YBR161W_misf_G5 [endoplasmic reticulum] -> 8 Ubiquitin [cytoplasm] + YBR161W_misf_G6 [cytoplasm]. YBR161W_Survaliancecplx formation of misfoled protein_Yos9p_Hrd1p_Hrd3p, no gene assigned.
- YBR161W_COP_coated [endoplasmic reticulum] -> YBR161W_COP_coated [cytoplasm]. YBR161W_COPII_common_ERGLA_Sec12p_Sar1p_Sec23p_Sec24p_Erv29p COPII formation, no gene assigned.
- H2O [cytoplasm] + GTP [cytoplasm] + YBR161W_COP_coated [cytoplasm] -> H+ [cytoplasm] + phosphate [cytoplasm] + GDP [cytoplasm] + YBR161W [Golgi]. YBR161W_COPII_common_ERGLA_Ypt1p_Uso1p_bug1p_Bet3p_Bet5p_Trs20p_Trs23p_Trs31p_Trs33p COPII fusion, no gene assigned.
- 4 H2O [cytoplasm] + 4 GTP [cytoplasm] + YBR161W_mature [Golgi] -> 4 H+ [cytoplasm] + 4 phosphate [cytoplasm] + 4 GDP [cytoplasm] + YBR161W_folding [vacuolar membrane]. YBR161W_mature_Direct vacuol transit pathway_Apl6p_Aps3p_Apm3p_Apl5p_Vam3p_Clc1p_Chc1p_Arf1p_Swa2p_Vps1p, no gene assigned.
- YBR176W_peptide [cytoplasm] -> YBR176W_peptide [mitochondrion]. Importing YBR176W into m, no gene assigned.
- YBR176W_subunit [mitochondrion] -> YBR176W_subunit [cytoplasm]. export YBR176W subunit from m, no gene assigned.
- YBR180W_peptide [cytoplasm] -> YBR180W_peptide [peroxisome]. Importing YBR180W into p, no gene assigned.
- YBR180W_subunit [peroxisome] -> YBR180W_subunit [cytoplasm]. export YBR180W subunit from p, no gene assigned.
- 8 H2O [cytoplasm] + 8 ATP [cytoplasm] + YBR183W_translocate_3 [cytoplasm] -> 8 H+ [cytoplasm] + 8 phosphate [cytoplasm] + 8 ADP [cytoplasm] + YBR183W [endoplasmic reticulum]. YBR183W_Post_translation_PSTA_sec_BIP_NEFS_complex, no gene assigned.
- 8 Ubiquitin_for_Transfer [cytoplasm] + YBR183W_misf_G5 [endoplasmic reticulum] -> 8 Ubiquitin [cytoplasm] + YBR183W_misf_G6 [cytoplasm]. YBR183W_ERADM_sec_Sbh1p_Sss1p_Ssh1p_Cdc48p_Ubx2p_Ufd1p_Npl4p_complex, no gene assigned.
- YBR183W_COP_coated [endoplasmic reticulum] -> YBR183W_COP_coated [cytoplasm]. YBR183W_COPII_common_ERGLA_Sec12p_Sar1p_Sec23p_Sec24p_Erv29p COPII formation, no gene assigned.
- H2O [cytoplasm] + GTP [cytoplasm] + YBR183W_COP_coated [cytoplasm] -> H+ [cytoplasm] + phosphate [cytoplasm] + GDP [cytoplasm] + YBR183W [Golgi]. YBR183W_COPII_common_ERGLA_Ypt1p_Uso1p_bug1p_Bet3p_Bet5p_Trs20p_Trs23p_Trs31p_Trs33p COPII fusion, no gene assigned.
- 2 H2O [cytoplasm] + 2 GTP [cytoplasm] + YBR183W_mature [Golgi] -> 2 H+ [cytoplasm] + 2 phosphate [cytoplasm] + 2 GDP [cytoplasm] + YBR183W_mature_COPI_G1 [cytoplasm]. YBR183W mature GLER COPI formation Arf1p Gea1p Gea2p Rer1p Erd2p Cop1p Sec26p Sec27p Sec21p Ret2p Sec28p Ret3p, no gene assigned.